A KEGG organism pathway
Organism: Mycobacterium sp. JLS (Prokaryotes > Bacteria > Actinomycetota > Mycobacterium)
Genes are placed on KEGG's reference pathway by orthology. The organism may not use every step.

Genes
Mjls_4741: DNA end-binding protein Ku [K10979]
Mjls_4732: ATP-dependent DNA ligase LigD polymerase module / ATP-dependent DNA ligase LigD phosphoesterase module / ATP-dependent DNA ligase LigD ligase module [K01971; EC 6.5.1.1]

Name of this pathway: Non-homologous end-joining - Mycobacterium sp. JLS
KEGG pathway mjl03450
Class: Genetic Information Processing > Replication and repair

Nonhomologous end joining (NHEJ) eliminates DNA double-strand breaks (DSBs) by direct ligation. NHEJ involves binding of the KU heterodimer to double-stranded DNA ends, recruitment of DNA-PKcs (MRX complex in yeast), processing of ends, and recruitment of the DNA ligase IV (LIG4)-XRCC4 complex, which brings about ligation. A recent study shows that bacteria accomplish NHEJ using just two proteins (Ku and DNA ligase), whereas eukaryotes require many factors. NHEJ repairs DSBs at all stages of the cell cycle, bringing about the ligation of two DNA DSBs without the need for sequence homology, and so is error-prone.
